1496.6007.PATRIC.KEGGprot.bhi (csbl/cdifficile_diet_interactions): Citrate cycle (TCA cycle)
Organism: an organism or community that the file does not name
5 reactions and 5 genes.
The model file names no subsystems; reactions are grouped by the subsystem or pathway that their identifiers have in BiGG, VMH, KEGG or MetaCyc, so a group may be only a fragment of its pathway.
Identifiers like cdf:CD630_10030 are KEGG genes, often of other species, which seem to stand in for this genome's matching genes.

1. Fumarate Hydratase (rxn33856_c), EC 4.2.1.2
   L-Malate ⇌ Fumarate + H2O  (cytosol)
   Genes: cdf:CD630_10030 or cdf:CD630_10040

2. Complex_II (rxn30643_c), EC 1.3.5.1
   Succinate + Q ⇌ QH2 + Fumarate  (cytosol)
   Genes: abae:CL176_02520

3. Aconitate Hydratase (rxn33231_c), EC 4.2.1.3, 4.2.1.4
   Citrate ⇌ H2O + cis-Aconitate  (cytosol)
   Genes: cdf:CD630_08330

4. Aconitate Hydratase, Cytoplasmic, Putative / Citrate Hydro-Lyase/Aconitase, Putative (rxn34304_c), EC 4.2.1.3
   cis-Aconitate + H2O ⇌ Isocitrate  (cytosol)
   Genes: cdf:CD630_08330

5. Pyruvic Carboxylase (rxn28116_c), EC 6.4.1.1
   ATP + Pyruvate + H2CO3 → ADP + Phosphate + Oxaloacetate + H+  (cytosol)
   Genes: cdf:CD630_00210